Ascorbate and aldarate metabolism in Sulfolobus islandicus (strain HVE10/4)
Subsystem of Path2Models BMID000000142058, a genome-scale metabolic model of Sulfolobus islandicus (strain HVE10/4). It holds 1 reaction and 2 genes.
The model assigns no subsystems; reactions are grouped by the KEGG pathway of their KEGG reaction, so a group may be only a fragment of its pathway. Arrows are two-way because the pipeline did not curate directions.

reaction | equation | compartment | EC | gene rule | PMID
MNXR24865_i: UDP-glucose:NAD+ 6-oxidoreductase | H2O + UDP-D-glucose(2-) + 2 NAD(+) <-> 3 H(+) + 2 NADH(2-) + UDP-alpha-D-glucuronate(3-) | intracellular | 1.1.1.22 | SIH_RS02375 [SiH_0475] or SIH_RS02740 [SiH_0532] | -